bin51.fa_assembly.RAST.mdl (vicru93/Community-scale-metabolic-modelling-in-AD): Phenylalanine, tyrosine and tryptophan biosynthesis
Organism: an organism or community that the file does not name
9 reactions and 14 genes.
The model file names no subsystems; reactions are grouped by the subsystem or pathway that their identifiers have in BiGG, VMH, KEGG or MetaCyc, so a group may be only a fragment of its pathway.

1. Shikimate:NADP+ 3-oxidoreductase, EC 1.1.1.282, 1.1.1.25
   NADP + Shikimate <-> NADPH + H+ + 3-Dehydroshikimate  (cytosol)
   Genes: bin51.fa_assembly.RAST.CDS.1415_mRNA and bin51.fa_assembly.RAST.CDS.1415
   Rhea 17739, 17740; KEGG R02413; MetaNetX MNXR104378

2. Phosphoenolpyruvate:3-phosphoshikimate 5-O-(1-carboxyvinyl)-transferase, EC 2.5.1.19
   Phosphoenolpyruvate + 3-phosphoshikimate <-> Phosphate + 5-O--1-Carboxyvinyl-3-phosphoshikimate  (cytosol)
   Genes: bin51.fa_assembly.RAST.CDS.1469_mRNA and bin51.fa_assembly.RAST.CDS.1469
   Rhea 21259; KEGG R03460; MetaNetX MNXR103226

3. 5-O-(1-Carboxyvinyl)-3-phosphoshikimate phosphate-lyase (chorismate-forming), EC 4.2.3.5
   5-O--1-Carboxyvinyl-3-phosphoshikimate -> Phosphate + Chorismate  (cytosol)
   Genes: bin51.fa_assembly.RAST.CDS.1468 and bin51.fa_assembly.RAST.CDS.1468_mRNA
   Rhea 21021, 21023; KEGG R01714; MetaNetX MNXR96709

4. Chorismate pyruvatemutase, EC 5.4.99.5
   Chorismate -> Prephenate  (cytosol)
   Genes: bin51.fa_assembly.RAST.CDS.1414 and bin51.fa_assembly.RAST.CDS.1414_mRNA
   Rhea 13900; KEGG R01715; MetaNetX MNXR96708

5. Prephenate:NAD+ oxidoreductase(decarboxylating), EC 1.3.1.12
   NAD + Prephenate -> NADH + CO2 + p-hydroxyphenylpyruvate  (cytosol)
   Genes: bin51.fa_assembly.RAST.CDS.1469_mRNA and bin51.fa_assembly.RAST.CDS.1469
   Rhea 13872, 13870; KEGG R01728; MetaNetX MNXR103121

6. prephenate hydro-lyase (decarboxylating; phenylpyruvate-forming), EC 4.2.1.91, 4.2.1.51
   H+ + Prephenate -> H2O + CO2 + Phenylpyruvate  (cytosol)
   Genes: bin51.fa_assembly.RAST.CDS.1414 and bin51.fa_assembly.RAST.CDS.1414_mRNA
   Rhea 21651; KEGG R01373; MetaNetX MNXR138717, MNXR126086

7. Phosphoenolpyruvate:D-erythrose-4-phosphate C-(1-carboxyvinyl)transferase (phosphate hydrolysing, 2-carboxy-2-oxoethyl-forming), EC 2.5.1.54, 4.1.2.15
   H2O + Phosphoenolpyruvate + D-Erythrose4-phosphate -> Phosphate + DAHP  (cytosol)
   Genes: bin51.fa_assembly.RAST.CDS.1390_mRNA and bin51.fa_assembly.RAST.CDS.1390
   Rhea 14720; KEGG R01826; MetaNetX MNXR97218

8. 2-Dehydro-3-deoxy-D-arabino-heptonate 7-phosphate phosphate-lyase (cyclyzing), EC 4.2.3.4
   DAHP -> Phosphate + 5-Dehydroquinate  (cytosol)
   Genes: bin51.fa_assembly.RAST.CDS.1392 and bin51.fa_assembly.RAST.CDS.1392_mRNA
   Rhea 21971, 21969; KEGG R03083; MetaNetX MNXR97447

9. 3-Dehydroquinate hydro-lyase, EC 4.2.1.10
   5-Dehydroquinate -> H2O + 3-Dehydroshikimate  (cytosol)
   Genes: bin51.fa_assembly.RAST.CDS.1416 and bin51.fa_assembly.RAST.CDS.1416_mRNA
   Rhea 21099; KEGG R03084; MetaNetX MNXR97449

Genes: bin51.fa_assembly.RAST.CDS.1469_mRNA, bin51.fa_assembly.RAST.CDS.1469, bin51.fa_assembly.RAST.CDS.1392, bin51.fa_assembly.RAST.CDS.1392_mRNA, bin51.fa_assembly.RAST.CDS.1414, bin51.fa_assembly.RAST.CDS.1414_mRNA, bin51.fa_assembly.RAST.CDS.1415_mRNA, bin51.fa_assembly.RAST.CDS.1415, bin51.fa_assembly.RAST.CDS.1468, bin51.fa_assembly.RAST.CDS.1468_mRNA, bin51.fa_assembly.RAST.CDS.1416, bin51.fa_assembly.RAST.CDS.1416_mRNA, bin51.fa_assembly.RAST.CDS.1390_mRNA, bin51.fa_assembly.RAST.CDS.1390